Vitamin B6 metabolism in Mycobacterium leprae (strain Br4923)
Subsystem of Path2Models BMID000000141453, a genome-scale metabolic model of Mycobacterium leprae (strain Br4923). It holds 16 reactions and 9 genes.
The model assigns no subsystems; reactions are grouped by the KEGG pathway of their KEGG reaction, so a group may be only a fragment of its pathway. Arrows are two-way because the pipeline did not curate directions.

1. Pyridoxamine-5'-phosphate:oxygen oxidoreductase (deaminating), EC 1.4.3.5
   H2O + pyridoxamine 5'-phosphate(1-) + dioxygen ⇌ NH4(+) + pyridoxal 5'-phosphate + hydrogen peroxide  (intracellular)
   Genes: MLBr_02131 or MetaCyc_GJP6_2175_MONOMER
   KEGG R00277

2. Pyridoxamine:oxygen oxidoreductase (deaminating), EC 1.4.3.5
   H2O + dioxygen + pyridoxaminium(1+) ⇌ NH4(+) + hydrogen peroxide + pyridoxal  (intracellular)
   Genes: MLBr_02131
   KEGG R01710

3. Pyridoxine:oxygen oxidoreductase (deaminating), EC 1.1.3.12, 1.4.3.5
   dioxygen + pyridoxine ⇌ hydrogen peroxide + pyridoxal  (intracellular)
   Genes: MLBr_02131
   KEGG R01711

4. Pyridoxine:NADP+ 4-oxidoreductase, EC 1.1.1.65
   H(+) + pyridoxal + NADPH ⇌ pyridoxine + NADP(+)  (intracellular)
   Genes: MLBr_02131
   KEGG R01708

5. ATP:pyridoxine 5'-phosphotransferase, EC 2.7.1.-, 2.7.1.35
   H(+) + pyridoxine 5'-phosphate(2-) + ADP ⇌ ATP + pyridoxine  (intracellular)
   KEGG R01909

6. ATP:pyridoxal 5'-phosphotransferase, EC 2.7.1.35
   H(+) + pyridoxal 5'-phosphate + ADP ⇌ ATP + pyridoxal  (intracellular)
   KEGG R00174

7. Pyridoxal 5-phosphate synthase, EC 4.3.3.6
   H(+) + pyridoxal 5'-phosphate + 3 H2O + L-glutamate + phosphate ⇌ D-ribulose 5-phosphate(2-) + L-glutamine zwitterion + D-glyceraldehyde 3-phosphate  (intracellular)
   Genes: MLBr_00474 or MLBr_00450
   KEGG R07456

8. Pyridoxine 5-phosphate:oxygen oxidoreductase, EC 1.4.3.5
   dioxygen + pyridoxine 5'-phosphate(2-) ⇌ pyridoxal 5'-phosphate + hydrogen peroxide  (intracellular)
   Genes: MLBr_02131 or MetaCyc_GJP6_2175_MONOMER
   KEGG R00278

9. ATP:pyridoxal 5'-phosphotransferase, EC 2.7.1.35
   H(+) + pyridoxamine 5'-phosphate(1-) + ADP ⇌ ATP + pyridoxaminium(1+)  (intracellular)
   KEGG R02493

10. R07406, EC 1.1.1.262
   2 H(+) + (2S)-2-amino-3-oxo-4-(phosphonatooxy)butanoate ⇌ 3-ammonio-2-oxopropyl phosphate(1-) + CO(2)  (intracellular)
   KEGG R07406

11. pyridoxine 5'-phosphate synthase, EC 2.6.99.2
   H(+) + 2 H2O + pyridoxine 5'-phosphate(2-) + phosphate ⇌ 3-ammonio-2-oxopropyl phosphate(1-) + 1-deoxy-D-xylulose 5-phosphate(2-)  (intracellular)
   KEGG R05838

12. O-Phospho-4-hydroxy-L-threonine phospho-lyase (adding water), EC 4.2.3.1
   H2O + 4-(phosphonooxy)-L-threonine ⇌ 4-hydroxy-L-threonine + phosphate  (intracellular)
   Genes: MLBr_01130
   KEGG R05086

13. O-Phospho-4-hydroxy-L-threonine:2-oxoglutarate aminotransferase, EC 2.6.1.52
   2-oxoglutarate + 4-(phosphonooxy)-L-threonine ⇌ (R)-3-hydroxy-2-oxo-4-(phosphonatoooxy)butanoate + L-glutamate  (intracellular)
   Genes: MLBr_02136 or MetaCyc_GJP6_2180_MONOMER
   KEGG R05085

14. 4-phospho-D-erythronate:NAD+ 2-oxidoreductase, EC 1.1.1.290
   H(+) + NADH(2-) + (R)-3-hydroxy-2-oxo-4-(phosphonatoooxy)butanoate ⇌ 4-O-phosphonato-D-erythronate(3-) + NAD(+)  (intracellular)
   Genes: MetaCyc_GJP6_1728_MONOMER
   KEGG R04210

15. D-erythrose 4-phosphate:NAD+ oxidoreductase, EC 1.2.1.72
   H2O + D-erythrose 4-phosphate(2-) + NAD(+) ⇌ 2 H(+) + NADH(2-) + 4-O-phosphonato-D-erythronate(3-)  (intracellular)
   Genes: MetaCyc_GJP6_582_MONOMER
   KEGG R01825

16. NAD-dependent threonine 4-phosphate dehydrogenase, EC 1.1.1.262
   2 H(+) + NADH(2-) + (2S)-2-amino-3-oxo-4-(phosphonatooxy)butanoate ⇌ 4-(phosphonooxy)-L-threonine + NAD(+)  (intracellular)
   KEGG R05681

Genes: MLBr_00474, MLBr_00450, MLBr_02131, MetaCyc_GJP6_2175_MONOMER, MLBr_01130, MLBr_02136, MetaCyc_GJP6_2180_MONOMER, MetaCyc_GJP6_1728_MONOMER, MetaCyc_GJP6_582_MONOMER